Glycerolipid metabolism in Pseudoflavonifractor capillosus (metagenomic species pangenome msp_1584)
Subsystem of Gut microbiome atlas model msp_1584, a genome-scale metabolic model of Pseudoflavonifractor capillosus (metagenomic species pangenome msp_1584). It holds 12 reactions.
The model file names no subsystems; reactions are grouped by the subsystem or pathway that their identifiers have in BiGG, VMH, KEGG or MetaCyc, so a group may be only a fragment of its pathway.

reaction | equation | compartment | EC | gene rule | PMID
rxn00763: Glycerol:NAD+ oxidoreductase | NADH + H+ + D-Glyceraldehyde => NAD + Glycerol | cytosol | 1.1.1.1, 1.1.1.2, 1.1.1.21, 1.1.1.72 | - | -
rxn00615: ATP:glycerol 3-phosphotransferase | ATP + Glycerol => ADP + Glycerol-3-phosphate | cytosol | 2.7.1.30 | - | -
rxn05901: acyl-CoA:sn-glycerol-3-phosphate 1-O-acyltransferase | Glycerol-3-phosphate + Acyl-CoA => CoA + 1-Acyl-sn-glycerol 3-phosphate | cytosol | 2.3.1.15 | - | -
rxn00765: Glycerol:NADP+ oxidoreductase | NADPH + H+ + D-Glyceraldehyde => NADP + Glycerol | cytosol | 1.1.1.1, 1.1.1.2, 1.1.1.21, 1.1.1.72 | - | -
rxn01286: D-Glyceraldehyde:NAD+ oxidoreductase | H2O + NAD + D-Glyceraldehyde => NADH + 2 H+ + Glycerate | cytosol | 1.2.1.3 | - | -
rxn11609: Digalactosyl-diacylglycerol galactohydrolase | H2O + DGDG => Galactose + MGDG | cytosol | 3.2.1.22 | - | -
rxn00983: Glycerol-ester acylhydrolase | H2O + Glyceride => Carboxylic acid + H+ + Glycerol | cytosol | 3.1.1.23, 3.1.1.79 | - | -
rxn06139: ATP:1,2-diacylglycerol 3-phosphotransferase | ATP + 1,2-Diacyl-sn-glycerol => ADP + 1,2-diacyl-sn-glycerol 3-phosphate | cytosol | 2.7.1.107 | - | -
rxn06217: 1,2-Diacyl-sn-glycerol acylhydrolase | H2O + 1,2-Diacyl-sn-glycerol => Carboxylic acid + H+ + Glyceride | cytosol | 3.1.1.3, 3.1.1.79 | - | -
rxn06219: UDPglucose:1,2-diacylglycerol 3-D-glucosyltransferase | UDP-glucose + 1,2-Diacyl-sn-glycerol <=> UDP + Glcbeta1->3acyl2Gro | cytosol | 2.4.1.157 | - | -
rxn06671: Diglucosyl diacylglycerol synthase | UDP-glucose + Glcbeta1->3acyl2Gro <=> UDP + Diglucosyl-diacylglycerol | cytosol | 2.4.1.- | - | -
rxn06850: Phosphatidylglycerol:membrane-derived-oligosaccharide-D-glucose | Phosphatidylglycerol + Diglucosyl-diacylglycerol <=> 1,2-Diacyl-sn-glycerol + Glycerophosphoglycoglycerolipid | cytosol | 2.7.8.20 | - | -